Cardiolipin Biosynthesis CL(14:0/16:0/22:5(7Z,10Z,13Z,16Z,19Z)/18:2(9Z,12Z)) (SMP0199948, PW201641)

Organism: Homo sapiens
Category: Metabolite Pathway / Metabolic

Description
Cardiolipin (CL) is an important component of the inner mitochondrial membrane where it constitutes about 20% of the total lipid composition. It is essential for the optimal function of numerous enzymes that are involved in mitochondrial energy metabolism (Wikipedia). Cardiolipin biosynthesis occurs mainly in the mitochondria, but there also exists an alternative synthesis route for CDP-diacylglycerol that takes place in the endoplasmic reticulum. This second route may supplement this pathway. All membrane-localized enzymes are coloured dark green in the image. First, dihydroxyacetone phosphate (or glycerone phosphate) from glycolysis is used by the cytosolic enzyme glycerol-3-phosphate dehydrogenase [NAD(+)] to synthesize sn-glycerol 3-phosphate. Second, the mitochondrial outer membrane enzyme glycerol-3-phosphate acyltransferase esterifies an acyl-group to the sn-1 position of sn-glycerol 3-phosphate to form 1-acyl-sn-glycerol 3-phosphate (lysophosphatidic acid or LPA). Third, the enzyme 1-acyl-sn-glycerol-3-phosphate acyltransferase converts LPA into phosphatidic acid (PA or 1,2-diacyl-sn-glycerol 3-phosphate) by esterifying an acyl-group to the sn-2 position of the glycerol backbone. PA is then transferred to the inner mitochondrial membrane to continue cardiolipin synthesis. Fourth, magnesium-dependent phosphatidate cytidylyltransferase catalyzes the conversion of PA into CDP-diacylglycerol. Fifth, CDP-diacylglycerol--glycerol-3-phosphate 3-phosphatidyltransferase synthesizes phosphatidylglycerophosphate (PGP). Sixth, phosphatidylglycerophosphatase and protein-tyrosine phosphatase dephosphorylates PGP to form phosphatidylglycerol (PG). Last, cardiolipin synthase catalyzes the synthesis of cardiolipin by transferring a phosphatidyl group from a second CDP-diacylglycerol to PG. It requires a divalent metal cation cofactor.

Reactions among these elements
1. Dihydroxyacetone phosphate + NADH => Glycerol 3-phosphate + NAD; catalyst: Glycerol-3-phosphate dehydrogenase [NAD(+)], cytoplasmic (GPD1)
2. CDP-DG(14:0/16:0) + Glycerol 3-phosphate => PGP(14:0/16:0) + Cytidine monophosphate; catalyst: CDP-diacylglycerol--glycerol-3-phosphate 3-phosphatidyltransferase, mitochondrial
3. Tetradecanoyl-CoA  + Glycerol 3-phosphate => Coenzyme A + LysoPA(14:0/0:0); catalyst: Glycerol-3-phosphate acyltransferase (GPAM), glycerol-3-phosphate acyltransferase

Proteins
Glycerol-3-phosphate dehydrogenase [NAD(+)], cytoplasmic (GPD1, P21695); 1-Acyl-sn-glycerol-3-phosphate acyltransferase epsilon (AGPAT5, Q9NUQ2); Phosphatidate cytidylyltransferase 2 (CDS2, O95674); CDP-diacylglycerol--glycerol-3-phosphate 3-phosphatidyltransferase, mitochondrial (PGS1, Q32NB8); Phosphatidylglycerophosphatase and protein-tyrosine phosphatase 1 (PTPMT1, Q8WUK0); Cardiolipin synthase (CRLS1, Q9UJA2); Glycerol-3-phosphate acyltransferase

Genes in the diagram
GPAM

Metabolites
CDP-DG(14:0/16:0); CDP-DG(22:5(7Z,10Z,13Z,16Z,19Z)/18:2(9Z,12Z)); Coenzyme A; Cytidine monophosphate; Cytidine triphosphate; Dihydroxyacetone phosphate; Glycerol 3-phosphate; Hydrogen Ion; LysoPA(14:0/0:0); NAD; NADH; PA(14:0/16:0); PG(16:0/16:0); PGP(14:0/16:0); Phosphate; Pyrophosphate; Tetradecanoyl-CoA ; Water

References
PMID 16678169, PMID 21173190, PMID 22409430, PMID 16460752, PMID 24549054, PMID 7772607, PMID 14702039, PMID 17974005